971.0 (lanl/friendlyNets): Starch and sucrose metabolism
Organism: Pseudoselenomonas ruminantium
8 reactions and 7 genes.
The model file names no subsystems; reactions are grouped by the subsystem or pathway that their identifiers have in BiGG, VMH, KEGG or MetaCyc, so a group may be only a fragment of its pathway.

reaction | equation | compartment | EC | gene rule | PMID
rxn00022_c0: maltose glucohydrolase | Maltose + H2O → 2 D-Glucose | cytosol | 3.2.1.20 | SFB02495.1 | -
rxn08127_c0: Amylomaltase (maltotetraose) | Maltose + Maltotetraose ⇌ D-Glucose + Maltopentaose | cytosol | 2.4.1.25, 2.4.1.8, 3.2.1.20 | SFA82926.1 | -
rxn01132_c0: Maltose:phosphate 1-beta-D-glucosyltransferase | Phosphate + Maltose ⇌ beta-D-Glucose 1-phosphate + D-Glucose | cytosol | 2.4.1.8 | SFA82892.1 | -
rxn08128_c0: Amylomaltase (maltopentaose) | Maltose + Maltopentaose ⇌ Maltohexaose + D-Glucose | cytosol | 2.4.1.25, 2.4.1.8, 3.2.1.20 | SFA82926.1 | -
rxn08126_c0: Amylomaltase (maltotriose) | Amylotriose + Maltose ⇌ D-Glucose + Maltotetraose | cytosol | 2.4.1.25, 2.4.1.8, 3.2.1.20 | SFA82926.1 | -
rxn00695_c0: ATP:alpha-D-glucose-1-phosphate adenylyltransferase | ATP + Glucose-1-phosphate → ADPglucose + PPi | cytosol | 2.7.7.27 | SFA82873.1 and SFA82885.1 | -
rxn02760_c0: Sucrose 6-phosphate fructohydrolase | H2O + 6-Phosphosucrose ⇌ D-glucose-6-phosphate + D-Fructose | cytosol | 3.2.1.26 | SFB12458.1 | -
rxn00702_c0: CTP:alpha-D-glucose-1-phosphate cytidylyltransferase | CTP + Glucose-1-phosphate → PPi + CDP-glucose | cytosol | 2.7.7.33 | SFB12016.1 | -